A KEGG organism pathway
Organism: Bacillus sp. B25(2016b) (Prokaryotes > Bacteria > Bacilli > Bacillus)
Derived from the reference map by orthology, which does not show that the pathway is active here.
Only part of this genome's gene assignments is listed here.

Interactions and regulation (reference wiring, genes placed by orthology):
* beta-Lactam antibiotics indirectly activates BAQ53_05595 [oppA]/BAQ53_16465 [oppA]/BAQ53_05615 [oppF].

Genes:
* BAQ53_05615: peptide ABC transporter ATP-binding protein [K10823]
* BAQ53_05595: peptide ABC transporter substrate-binding protein [K15580]
* BAQ53_16465: peptide ABC transporter substrate-binding protein [K15580]

Name of this pathway: beta-Lactam resistance - Bacillus sp. B25(2016b)
KEGG pathway babz01501
Class: Human Diseases > Drug resistance: antimicrobial

The beta-lactam antibiotics are the most widely used group of antibiotics, which exert their effect by interfering with the structural crosslinking of peptidoglycans in bacterial cell walls. Over the past decades, a rapid increase in the number of beta-lactam-resistant clinical isolates is observed. Bacterial resistance to beta-lactam antibiotics can be achieved by any of the following strategies: producing inactivating enzymes called beta-lactamases, altering the beta-lactam targets of penicillin-binding proteins (PBPs), reducing transport of beta-lactams into the periplasmic space via changes in porins, and using the mechanisms for exclusion of beta-lactams by way of efflux pumps. Resistance may result from intrinsic properties of organisms, through gene mutations, and through plasmid- and transposon-specified genes.
